Cardiolipin Biosynthesis CL(a-13:0/17:0/23:0/i-24:0) (SMP0224300)

Organism: Homo sapiens
Category: Metabolite Pathway / Metabolic

Description
Cardiolipin (CL) is an important component of the inner mitochondrial membrane where it constitutes about 20% of the total lipid composition. It is essential for the optimal function of numerous enzymes that are involved in mitochondrial energy metabolism (Wikipedia). Cardiolipin biosynthesis occurs mainly in the mitochondria, but there also exists an alternative synthesis route for CDP-diacylglycerol that takes place in the endoplasmic reticulum. This second route may supplement this pathway. All membrane-localized enzymes are coloured dark green in the image. First, dihydroxyacetone phosphate (or glycerone phosphate) from glycolysis is used by the cytosolic enzyme glycerol-3-phosphate dehydrogenase [NAD(+)] to synthesize sn-glycerol 3-phosphate. Second, the mitochondrial outer membrane enzyme glycerol-3-phosphate acyltransferase esterifies an acyl-group to the sn-1 position of sn-glycerol 3-phosphate to form 1-acyl-sn-glycerol 3-phosphate (lysophosphatidic acid or LPA). Third, the enzyme 1-acyl-sn-glycerol-3-phosphate acyltransferase converts LPA into phosphatidic acid (PA or 1,2-diacyl-sn-glycerol 3-phosphate) by esterifying an acyl-group to the sn-2 position of the glycerol backbone. PA is then transferred to the inner mitochondrial membrane to continue cardiolipin synthesis. Fourth, magnesium-dependent phosphatidate cytidylyltransferase catalyzes the conversion of PA into CDP-diacylglycerol. Fifth, CDP-diacylglycerol--glycerol-3-phosphate 3-phosphatidyltransferase synthesizes phosphatidylglycerophosphate (PGP). Sixth, phosphatidylglycerophosphatase and protein-tyrosine phosphatase dephosphorylates PGP to form phosphatidylglycerol (PG). Last, cardiolipin synthase catalyzes the synthesis of cardiolipin by transferring a phosphatidyl group from a second CDP-diacylglycerol to PG. It requires a divalent metal cation cofactor.

References
PMID 16678169, PMID 21173190, PMID 22409430, PMID 16460752, PMID 24549054, PMID 7772607, PMID 14702039, PMID 17974005